filtered-Reactions.tbl (DriesClose/Validation-PaRMMoSaHN), a genome-scale metabolic model of an organism or community that the file does not name: subsystems with one or two reactions (part 4 of 4)

4-toluenesulfonate degradation I
- H2O + NAD + 4-Sulfobenzaldehyde ⇌ 2 H+ + NADH + 4-Sulfobenzoate in the cytosol. 4-formylbenzenesulfonate:NAD+ oxidoreductase (EC 1.2.1.62), encoded by KDHFCO_08510.

cyclohexanol degradation
- NAD + 6-Hydroxyhexanoate ⇌ H+ + NADH + 6-Oxohexanoate in the cytosol. 6-Hydroxyhexanoate:NAD oxidoreductase (EC 1.1.1.258), encoded by KDHFCO_10325.

formaldehyde oxidation III (mycothiol-dependent)
- NAD + Formaldehyde + Mycothiol ⇌ H+ + NADH + S-Formylmycothiol in the cytosol. formaldehyde:NAD+ oxidoreductase (mycothiol-formylating) (EC 1.1.1.306, 1.2.1.66), no gene assigned.
- NAD + (1S,2R,3R,4S,5S,6R)-2,3,4,5,6-pentahydroxycyclohexyl 2-{[N-acetyl-S-(hydroxymethyl)-L-cysteinyl]amino}-2-deoxy-alpha-D-glucopyranoside ⇌ H+ + NADH + S-Formylmycothiol in the cytosol. S-(hydroxymethyl)mycothiol:NAD+ oxidoreductase (EC 1.1.1.306, 1.2.1.66), no gene assigned.

formaldehyde oxidation V (bacillithiol-dependent)
- NAD + Formaldehyde + Mycothiol ⇌ H+ + NADH + S-Formylmycothiol in the cytosol. formaldehyde:NAD+ oxidoreductase (mycothiol-formylating) (EC 1.1.1.306, 1.2.1.66), no gene assigned.
- NAD + (1S,2R,3R,4S,5S,6R)-2,3,4,5,6-pentahydroxycyclohexyl 2-{[N-acetyl-S-(hydroxymethyl)-L-cysteinyl]amino}-2-deoxy-alpha-D-glucopyranoside ⇌ H+ + NADH + S-Formylmycothiol in the cytosol. S-(hydroxymethyl)mycothiol:NAD+ oxidoreductase (EC 1.1.1.306, 1.2.1.66), no gene assigned.

clavulanate biosynthesis
- L-Arginine + Glyceraldehyde3-phosphate → Phosphate + H+ + L-N2-(2-Carboxyethyl)arginine in the cytosol. rxn03762 (EC 2.5.1.66), encoded by KDHFCO_06690 or KDHFCO_06850.

4-aminobenzoate biosynthesis II
- ADC → H+ + Pyruvate + ABEE in the cytosol. 4-amino-4-deoxychorismate pyruvate-lyase (EC 4.1.3.38), encoded by KDHFCO_06035.

two-component alkanesulfonate monooxygenase
- 2 H+ + NADPH + FMN → NADP + FMNH2 in the cytosol. FMNH2:NADP+ oxidoreductase (EC 1.5.1.38), encoded by KDHFCO_02975.

bacterial bioluminescence
- 2 H+ + NADPH + FMN → NADP + FMNH2 in the cytosol. FMNH2:NADP+ oxidoreductase (EC 1.5.1.38), encoded by KDHFCO_02975.

mycothiol oxidation
- NAD + 2 Mycothiol ⇌ H+ + NADH + Mycothione in the cytosol. mycothiol:NAD+ oxidoreductase (EC 1.8.1.15), encoded by KDHFCO_00385.
- NADP + 2 Mycothiol ⇌ H+ + NADPH + Mycothione in the cytosol. mycothiol:NADP+ oxidoreductase (EC 1.8.1.15), encoded by KDHFCO_00385.

pyoverdine I biosynthesis
- L-Glutamate + L-Aspartate4-semialdehyde ⇌ 2-Oxoglutarate + L-2,4-Diaminobutyrate in the cytosol. L-2,4-diaminobutyrate:2-oxoglutarate 4-aminotransferase (EC 2.6.1.76), encoded by KDHFCO_09125.

rhizobactin 1021 biosynthesis
- L-Glutamate + L-Aspartate4-semialdehyde ⇌ 2-Oxoglutarate + L-2,4-Diaminobutyrate in the cytosol. L-2,4-diaminobutyrate:2-oxoglutarate 4-aminotransferase (EC 2.6.1.76), encoded by KDHFCO_09125.

ectoine degradation
- L-Glutamate + L-Aspartate4-semialdehyde ⇌ 2-Oxoglutarate + L-2,4-Diaminobutyrate in the cytosol. L-2,4-diaminobutyrate:2-oxoglutarate 4-aminotransferase (EC 2.6.1.76), encoded by KDHFCO_09125.

baumannoferrin biosynthesis
- L-Glutamate + L-Aspartate4-semialdehyde ⇌ 2-Oxoglutarate + L-2,4-Diaminobutyrate in the cytosol. L-2,4-diaminobutyrate:2-oxoglutarate 4-aminotransferase (EC 2.6.1.76), encoded by KDHFCO_09125.

formaldehyde oxidation II (glutathione-dependent)
- NAD + S-(Hydroxymethyl)glutathione → H+ + NADH + S-Formylglutathione in the cytosol. S-(hydroxymethyl)glutathione dehydrogenase (EC 1.1.1.284), encoded by KDHFCO_04990.
- NADP + S-(Hydroxymethyl)glutathione → H+ + NADPH + S-Formylglutathione in the cytosol. S-(hydroxymethyl)glutathione:NADP+ oxidoreductase (EC 1.1.1.284), encoded by KDHFCO_04990.

protein S-nitrosylation and denitrosylation
- NAD + S-(Hydroxymethyl)glutathione → H+ + NADH + S-Formylglutathione in the cytosol. S-(hydroxymethyl)glutathione dehydrogenase (EC 1.1.1.284), encoded by KDHFCO_04990.
- NADP + S-(Hydroxymethyl)glutathione → H+ + NADPH + S-Formylglutathione in the cytosol. S-(hydroxymethyl)glutathione:NADP+ oxidoreductase (EC 1.1.1.284), encoded by KDHFCO_04990.

vitamin E biosynthesis (tocopherols)
- S-Adenosyl-L-methionine + gamma-Tocopherol → H+ + S-Adenosyl-homocysteine + Vitamin E in the cytosol. S-adenosyl-L-methionine:gamma-tocopherol 5-O-methyltransferase (EC 2.1.1.95), encoded by KDHFCO_11185.
- S-Adenosyl-L-methionine + delta-Tocopherol → H+ + S-Adenosyl-homocysteine + beta-Tocopherol in the cytosol. S-adenosyl-L-methionine:delta-tocopherol 5-O-methyltransferase (EC 2.1.1.95), encoded by KDHFCO_11185.

vitamin E biosynthesis (tocotrienols)
- S-Adenosyl-L-methionine + gamma-Tocopherol → H+ + S-Adenosyl-homocysteine + Vitamin E in the cytosol. S-adenosyl-L-methionine:gamma-tocopherol 5-O-methyltransferase (EC 2.1.1.95), encoded by KDHFCO_11185.
- S-Adenosyl-L-methionine + delta-Tocopherol → H+ + S-Adenosyl-homocysteine + beta-Tocopherol in the cytosol. S-adenosyl-L-methionine:delta-tocopherol 5-O-methyltransferase (EC 2.1.1.95), encoded by KDHFCO_11185.

candicidin biosynthesis
- Acetyl-CoA + carboxybiotin → Malonyl-CoA + BIOT in the cytosol. Acetyl-CoA carbon-dioxide ligase (EC 2.1.3.15), encoded by KDHFCO_09220 and KDHFCO_09225.
- Acetyl-CoA + Carboxybiotin-carboxyl-carrier protein → Malonyl-CoA + Holo-[carboxylase] in the cytosol. Acetyl-CoA:carbon-dioxide ligase (ADP-forming) (EC 2.1.3.15), encoded by KDHFCO_09220 and KDHFCO_09225.

mycobactin biosynthesis
- Malonyl-CoA + ACP → CoA + Malonyl-acyl-carrierprotein- in the cytosol. Malonyl-CoA:[acyl-carrier-protein] S-malonyltransferase (EC 2.3.1.39), encoded by KDHFCO_09255 or KDHFCO_09475.

fatty acid biosynthesis (plant mitochondria)
- Malonyl-CoA + ACP → CoA + Malonyl-acyl-carrierprotein- in the cytosol. Malonyl-CoA:[acyl-carrier-protein] S-malonyltransferase (EC 2.3.1.39), encoded by KDHFCO_09255 or KDHFCO_09475.

mupirocin biosynthesis
- Malonyl-CoA + ACP → CoA + Malonyl-acyl-carrierprotein- in the cytosol. Malonyl-CoA:[acyl-carrier-protein] S-malonyltransferase (EC 2.3.1.39), encoded by KDHFCO_09255 or KDHFCO_09475.

bryostatin biosynthesis
- Malonyl-CoA + ACP → CoA + Malonyl-acyl-carrierprotein- in the cytosol. Malonyl-CoA:[acyl-carrier-protein] S-malonyltransferase (EC 2.3.1.39), encoded by KDHFCO_09255 or KDHFCO_09475.

pederin biosynthesis
- Malonyl-CoA + ACP → CoA + Malonyl-acyl-carrierprotein- in the cytosol. Malonyl-CoA:[acyl-carrier-protein] S-malonyltransferase (EC 2.3.1.39), encoded by KDHFCO_09255 or KDHFCO_09475.

PWY-8438
- Malonyl-CoA + ACP → CoA + Malonyl-acyl-carrierprotein- in the cytosol. Malonyl-CoA:[acyl-carrier-protein] S-malonyltransferase (EC 2.3.1.39), encoded by KDHFCO_09255 or KDHFCO_09475.

L-glutamate biosynthesis V
- 2 H+ + 2-Oxoglutarate + L-Glutamine + 2 Reducedferredoxin → 2 L-Glutamate + 2 Oxidizedferredoxin in the cytosol. L-Glutamate:ferredoxin oxidoreductase (transaminating) (EC 1.4.7.1), encoded by KDHFCO_06165.

photosynthesis light reactions
- H+ + NADP + 2 Reducedferredoxin → NADPH + 2 Oxidizedferredoxin in the cytosol. Ferredoxin:NADP+ oxidoreductase (EC 1.18.1.2, 1.6.7.1), encoded by KDHFCO_04090.

NADPH to cytochrome c oxidase via plastocyanin
- H+ + NADP + 2 Reducedferredoxin → NADPH + 2 Oxidizedferredoxin in the cytosol. Ferredoxin:NADP+ oxidoreductase (EC 1.18.1.2, 1.6.7.1), encoded by KDHFCO_04090.

PYR-ACCOA-FROX
- H+ + CO2 + Acetyl-CoA + 2 Reducedferredoxin ⇌ Pyruvate + CoA + 2 Oxidizedferredoxin in the cytosol. pyruvate ferredoxin oxidoreductase (EC 1.2.7.1), encoded by KDHFCO_02325.

acyl carrier protein metabolism
- CoA + apo-ACP ⇌ H+ + Adenosine 3-5-bisphosphate + ACP in the cytosol. CoA:apo-[acyl-carrier-protein] pantetheinephosphotransferase (EC 2.7.8.7), encoded by KDHFCO_08845.

acyl carrier protein activation
- CoA + apo-ACP ⇌ H+ + Adenosine 3-5-bisphosphate + ACP in the cytosol. CoA:apo-[acyl-carrier-protein] pantetheinephosphotransferase (EC 2.7.8.7), encoded by KDHFCO_08845.

petrobactin biosynthesis
- CoA + apo-ACP ⇌ H+ + Adenosine 3-5-bisphosphate + ACP in the cytosol. CoA:apo-[acyl-carrier-protein] pantetheinephosphotransferase (EC 2.7.8.7), encoded by KDHFCO_08845.

NADH to cytochrome bo oxidase electron transfer II
- H+ + NADH + Q → NAD + QH2 in the cytosol. NADH:ubiquinone oxidoreductase (EC 7.1.1.2, 1.6.5.3), encoded by KDHFCO_01890 or KDHFCO_09010 or KDHFCO_09015.

nitrate reduction VIIIb (dissimilatory)
- H+ + NADH + Q → NAD + QH2 in the cytosol. NADH:ubiquinone oxidoreductase (EC 7.1.1.2, 1.6.5.3), encoded by KDHFCO_01890 or KDHFCO_09010 or KDHFCO_09015.

aerobic respiration II (cytochrome c) (yeast)
- H+ + NADH + Q → NAD + QH2 in the cytosol. NADH:ubiquinone oxidoreductase (EC 7.1.1.2, 1.6.5.3), encoded by KDHFCO_01890 or KDHFCO_09010 or KDHFCO_09015.

menaquinol-4 biosynthesis II
- H+ + NADH + Q → NAD + QH2 in the cytosol. NADH:ubiquinone oxidoreductase (EC 7.1.1.2, 1.6.5.3), encoded by KDHFCO_01890 or KDHFCO_09010 or KDHFCO_09015.

starch degradation IV
- H2O + Cyclomaltodextrin ⇌ Maltodextrin in the cytosol. Cyclomaltodextrin dextrin-hydrolase (decyclizing) (EC 3.2.1.54, 3.2.1.12, 3.2.1.13), encoded by KDHFCO_03910 or KDHFCO_09670.

L-selenocysteine biosynthesis I (bacteria)
- ATP + L-Serine + tRNA(Ser) ⇌ PPi + 2 H+ + AMP + L-Seryl-tRNA(Ser) in the cytosol. L-Serine:tRNA(Ser) ligase (AMP-forming) (EC 6.1.1.11), encoded by KDHFCO_03825.

L-selenocysteine biosynthesis II (archaea and eukaryotes)
- ATP + L-Serine + tRNA(Ser) ⇌ PPi + 2 H+ + AMP + L-Seryl-tRNA(Ser) in the cytosol. L-Serine:tRNA(Ser) ligase (AMP-forming) (EC 6.1.1.11), encoded by KDHFCO_03825.

queuosine biosynthesis
- Base Q + tRNA guanine ⇌ H+ + Guanine + tRNA queuine in the cytosol. tRNA-guanine:queuine tRNA-ribosyltransferase (EC 2.4.2.29), encoded by KDHFCO_00875.

queuosine biosynthesis III (queuosine salvage)
- Base Q + tRNA guanine ⇌ H+ + Guanine + tRNA queuine in the cytosol. tRNA-guanine:queuine tRNA-ribosyltransferase (EC 2.4.2.29), encoded by KDHFCO_00875.

L-cysteine biosynthesis II (tRNA-dependent)
- H2O + N-Substituted aminoacyl-tRNA ⇌ H+ + tRNA + N-Substituted amino acid in the cytosol. Aminoacyl-tRNA aminoacylhydrolase (EC 3.1.1.29), encoded by KDHFCO_00055.

galactolipid biosynthesis I
- UDP-galactose + MGDG ⇌ UDP + DGDG in the cytosol. rxn06700 (EC 2.4.1.241), encoded by KDHFCO_12565.

galactolipid biosynthesis II
- UDP-galactose + MGDG ⇌ UDP + DGDG in the cytosol. rxn06700 (EC 2.4.1.241), encoded by KDHFCO_12565.

gala-series glycosphingolipids biosynthesis
- UDP-galactose + MGDG ⇌ UDP + DGDG in the cytosol. rxn06700 (EC 2.4.1.241), encoded by KDHFCO_12565.

alpha-diglucosyldiacylglycerol biosynthesis
- UDP-glucose + 1,2-Diacyl-3-O-(alpha-D-glucopyranosyl)-sn-glycerol ⇌ UDP + Glcalpha1->2Glcalpha1->3acyl2Gro in the cytosol. UDP-glucose:1,2-diacyl-3-O-(alpha-D-glucopyranosyl)-sn-glycerol (1->2) glucosyltransferase (EC 2.4.1.208), encoded by KDHFCO_12560.

tetrapyrrole biosynthesis I (from glutamate)
- ATP + L-Glutamate + tRNA-Glu → PPi + H+ + AMP + L-Glutamyl-tRNA-Glu in the cytosol. L-Glutamate:tRNA(Glu) ligase (AMP-forming) (EC 6.1.1.17), encoded by KDHFCO_12100.

polymyxin resistance
- H+ + Undecaprenylphosphate + UDP-L-Ara4FN ⇌ UDP + Undecaprenyl phosphate alpha-L-Ara4FN in the cytosol. UDP-4-deoxy-4-formamido-L-arabinose:undecaprenyl-phosphate 4-deoxy-4-formamido-L-arabinosyltransferase (EC 2.4.2.53, 2.7.8.30), encoded by KDHFCO_00715.

L-ascorbate biosynthesis I (L-galactose pathway)
- NAD + L-Galactose ⇌ H+ + NADH + L-Galactono-1,4-lactone in the cytosol. L-galactose:NAD+ 1-oxidoreductase (EC 1.1.1.316), encoded by KDHFCO_00780.

nicotinate degradation III
- H+ + NADH + 2-Formylglutarate ⇌ NAD + (S)-2-(Hydroxymethyl)glutarate in the cytosol. (S)-2-hydroxymethylglutarate:NAD+ oxidoreductase (EC 1.1.1.291), encoded by KDHFCO_12975.

enterobacterial common antigen biosynthesis
- UDP-N-acetylglucosamine + Undecaprenylphosphate ⇌ UMP + Undecaprenyl diphospho N-acetyl-glucosamine in the cytosol. UDP-N-acetyl-D-glucosamine:undecaprenyl-phosphate N-acetyl-D-glucosamine phosphotransferase (EC 2.7.8.33), encoded by KDHFCO_10255.

H. pylori 26695 O-antigen biosynthesis
- UDP-N-acetylglucosamine + Undecaprenylphosphate ⇌ UMP + Undecaprenyl diphospho N-acetyl-glucosamine in the cytosol. UDP-N-acetyl-D-glucosamine:undecaprenyl-phosphate N-acetyl-D-glucosamine phosphotransferase (EC 2.7.8.33), encoded by KDHFCO_10255.

Escherichia coli serotype O:86 O antigen biosynthesis
- UDP-N-acetylglucosamine + Undecaprenylphosphate ⇌ UMP + Undecaprenyl diphospho N-acetyl-glucosamine in the cytosol. UDP-N-acetyl-D-glucosamine:undecaprenyl-phosphate N-acetyl-D-glucosamine phosphotransferase (EC 2.7.8.33), encoded by KDHFCO_10255.

Escherichia coli serotype O:104 O antigen biosynthesis
- UDP-N-acetylglucosamine + Undecaprenylphosphate ⇌ UMP + Undecaprenyl diphospho N-acetyl-glucosamine in the cytosol. UDP-N-acetyl-D-glucosamine:undecaprenyl-phosphate N-acetyl-D-glucosamine phosphotransferase (EC 2.7.8.33), encoded by KDHFCO_10255.

Escherichia coli serotype O:9a O antigen biosynthesis
- UDP-N-acetylglucosamine + Undecaprenylphosphate ⇌ UMP + Undecaprenyl diphospho N-acetyl-glucosamine in the cytosol. UDP-N-acetyl-D-glucosamine:undecaprenyl-phosphate N-acetyl-D-glucosamine phosphotransferase (EC 2.7.8.33), encoded by KDHFCO_10255.

Escherichia coli serotype O:77/Salmonella enterica serotype O:6,14 O antigen biosynthesis
- UDP-N-acetylglucosamine + Undecaprenylphosphate ⇌ UMP + Undecaprenyl diphospho N-acetyl-glucosamine in the cytosol. UDP-N-acetyl-D-glucosamine:undecaprenyl-phosphate N-acetyl-D-glucosamine phosphotransferase (EC 2.7.8.33), encoded by KDHFCO_10255.

Salmonella enterica serotype O:18 O antigen biosynthesis
- UDP-N-acetylglucosamine + Undecaprenylphosphate ⇌ UMP + Undecaprenyl diphospho N-acetyl-glucosamine in the cytosol. UDP-N-acetyl-D-glucosamine:undecaprenyl-phosphate N-acetyl-D-glucosamine phosphotransferase (EC 2.7.8.33), encoded by KDHFCO_10255.

Salmonella enterica serotype O:6,7 O antigen biosynthesis
- UDP-N-acetylglucosamine + Undecaprenylphosphate ⇌ UMP + Undecaprenyl diphospho N-acetyl-glucosamine in the cytosol. UDP-N-acetyl-D-glucosamine:undecaprenyl-phosphate N-acetyl-D-glucosamine phosphotransferase (EC 2.7.8.33), encoded by KDHFCO_10255.

Escherichia coli serotype O:15 O antigen biosynthesis
- UDP-N-acetylglucosamine + Undecaprenylphosphate ⇌ UMP + Undecaprenyl diphospho N-acetyl-glucosamine in the cytosol. UDP-N-acetyl-D-glucosamine:undecaprenyl-phosphate N-acetyl-D-glucosamine phosphotransferase (EC 2.7.8.33), encoded by KDHFCO_10255.

Escherichia coli serotype O:7 O antigen biosynthesis
- UDP-N-acetylglucosamine + Undecaprenylphosphate ⇌ UMP + Undecaprenyl diphospho N-acetyl-glucosamine in the cytosol. UDP-N-acetyl-D-glucosamine:undecaprenyl-phosphate N-acetyl-D-glucosamine phosphotransferase (EC 2.7.8.33), encoded by KDHFCO_10255.

Escherichia coli serotype O:8 O antigen biosynthesis
- UDP-N-acetylglucosamine + Undecaprenylphosphate ⇌ UMP + Undecaprenyl diphospho N-acetyl-glucosamine in the cytosol. UDP-N-acetyl-D-glucosamine:undecaprenyl-phosphate N-acetyl-D-glucosamine phosphotransferase (EC 2.7.8.33), encoded by KDHFCO_10255.

Escherichia coli serotype O:55/Salmonella enterica serotype O:50 O antigen biosynthesis
- UDP-N-acetylglucosamine + Undecaprenylphosphate ⇌ UMP + Undecaprenyl diphospho N-acetyl-glucosamine in the cytosol. UDP-N-acetyl-D-glucosamine:undecaprenyl-phosphate N-acetyl-D-glucosamine phosphotransferase (EC 2.7.8.33), encoded by KDHFCO_10255.

Escherichia coli serotype O:56 O antigen biosynthesis
- UDP-N-acetylglucosamine + Undecaprenylphosphate ⇌ UMP + Undecaprenyl diphospho N-acetyl-glucosamine in the cytosol. UDP-N-acetyl-D-glucosamine:undecaprenyl-phosphate N-acetyl-D-glucosamine phosphotransferase (EC 2.7.8.33), encoded by KDHFCO_10255.

Escherichia coli serotype O:107 O antigen biosynthesis
- UDP-N-acetylglucosamine + Undecaprenylphosphate ⇌ UMP + Undecaprenyl diphospho N-acetyl-glucosamine in the cytosol. UDP-N-acetyl-D-glucosamine:undecaprenyl-phosphate N-acetyl-D-glucosamine phosphotransferase (EC 2.7.8.33), encoded by KDHFCO_10255.

Escherichia coli serotype O:117 O antigen biosynthesis
- UDP-N-acetylglucosamine + Undecaprenylphosphate ⇌ UMP + Undecaprenyl diphospho N-acetyl-glucosamine in the cytosol. UDP-N-acetyl-D-glucosamine:undecaprenyl-phosphate N-acetyl-D-glucosamine phosphotransferase (EC 2.7.8.33), encoded by KDHFCO_10255.

Escherichia coli serotype O:111/Salmonella enterica serotype O:35 O antigen biosynthesis
- UDP-N-acetylglucosamine + Undecaprenylphosphate ⇌ UMP + Undecaprenyl diphospho N-acetyl-glucosamine in the cytosol. UDP-N-acetyl-D-glucosamine:undecaprenyl-phosphate N-acetyl-D-glucosamine phosphotransferase (EC 2.7.8.33), encoded by KDHFCO_10255.

Escherichia coli serotype O:128 O antigen biosynthesis
- UDP-N-acetylglucosamine + Undecaprenylphosphate ⇌ UMP + Undecaprenyl diphospho N-acetyl-glucosamine in the cytosol. UDP-N-acetyl-D-glucosamine:undecaprenyl-phosphate N-acetyl-D-glucosamine phosphotransferase (EC 2.7.8.33), encoded by KDHFCO_10255.

Escherichia coli serotype O:157/Salmonella enterica serotype O:30 O antigen biosynthesis
- UDP-N-acetylglucosamine + Undecaprenylphosphate ⇌ UMP + Undecaprenyl diphospho N-acetyl-glucosamine in the cytosol. UDP-N-acetyl-D-glucosamine:undecaprenyl-phosphate N-acetyl-D-glucosamine phosphotransferase (EC 2.7.8.33), encoded by KDHFCO_10255.

Escherichia coli serotype O:152 O antigen biosynthesis
- UDP-N-acetylglucosamine + Undecaprenylphosphate ⇌ UMP + Undecaprenyl diphospho N-acetyl-glucosamine in the cytosol. UDP-N-acetyl-D-glucosamine:undecaprenyl-phosphate N-acetyl-D-glucosamine phosphotransferase (EC 2.7.8.33), encoded by KDHFCO_10255.

Salmonella enterica serotype O:13 O antigen biosynthesis
- UDP-N-acetylglucosamine + Undecaprenylphosphate ⇌ UMP + Undecaprenyl diphospho N-acetyl-glucosamine in the cytosol. UDP-N-acetyl-D-glucosamine:undecaprenyl-phosphate N-acetyl-D-glucosamine phosphotransferase (EC 2.7.8.33), encoded by KDHFCO_10255.

Escherichia coli serotype O:127 O antigen biosynthesis
- UDP-N-acetylglucosamine + Undecaprenylphosphate ⇌ UMP + Undecaprenyl diphospho N-acetyl-glucosamine in the cytosol. UDP-N-acetyl-D-glucosamine:undecaprenyl-phosphate N-acetyl-D-glucosamine phosphotransferase (EC 2.7.8.33), encoded by KDHFCO_10255.

Shigella boydii serotype 6 O antigen biosynthesis
- UDP-N-acetylglucosamine + Undecaprenylphosphate ⇌ UMP + Undecaprenyl diphospho N-acetyl-glucosamine in the cytosol. UDP-N-acetyl-D-glucosamine:undecaprenyl-phosphate N-acetyl-D-glucosamine phosphotransferase (EC 2.7.8.33), encoded by KDHFCO_10255.

Escherichia coli serotype O:169 O antigen biosynthesis
- UDP-N-acetylglucosamine + Undecaprenylphosphate ⇌ UMP + Undecaprenyl diphospho N-acetyl-glucosamine in the cytosol. UDP-N-acetyl-D-glucosamine:undecaprenyl-phosphate N-acetyl-D-glucosamine phosphotransferase (EC 2.7.8.33), encoded by KDHFCO_10255.

Escherichia coli serotype O:183/Shigella boydii serotype O:10 O antigen biosynthesis
- UDP-N-acetylglucosamine + Undecaprenylphosphate ⇌ UMP + Undecaprenyl diphospho N-acetyl-glucosamine in the cytosol. UDP-N-acetyl-D-glucosamine:undecaprenyl-phosphate N-acetyl-D-glucosamine phosphotransferase (EC 2.7.8.33), encoded by KDHFCO_10255.

Escherichia coli serotype O:21/Salmonella enterica serotype O:38 O antigen biosynthesis
- UDP-N-acetylglucosamine + Undecaprenylphosphate ⇌ UMP + Undecaprenyl diphospho N-acetyl-glucosamine in the cytosol. UDP-N-acetyl-D-glucosamine:undecaprenyl-phosphate N-acetyl-D-glucosamine phosphotransferase (EC 2.7.8.33), encoded by KDHFCO_10255.

Salmonella enterica serotype O:39 O antigen biosynthesis
- UDP-N-acetylglucosamine + Undecaprenylphosphate ⇌ UMP + Undecaprenyl diphospho N-acetyl-glucosamine in the cytosol. UDP-N-acetyl-D-glucosamine:undecaprenyl-phosphate N-acetyl-D-glucosamine phosphotransferase (EC 2.7.8.33), encoded by KDHFCO_10255.

Escherichia coli serotype O:71/Salmonella enterica serotype O:28ac O antigen biosynthesis
- UDP-N-acetylglucosamine + Undecaprenylphosphate ⇌ UMP + Undecaprenyl diphospho N-acetyl-glucosamine in the cytosol. UDP-N-acetyl-D-glucosamine:undecaprenyl-phosphate N-acetyl-D-glucosamine phosphotransferase (EC 2.7.8.33), encoded by KDHFCO_10255.

Escherichia coli serotype O:51/Salmonella enterica serotype O:57 O antigen biosynthesis
- UDP-N-acetylglucosamine + Undecaprenylphosphate ⇌ UMP + Undecaprenyl diphospho N-acetyl-glucosamine in the cytosol. UDP-N-acetyl-D-glucosamine:undecaprenyl-phosphate N-acetyl-D-glucosamine phosphotransferase (EC 2.7.8.33), encoded by KDHFCO_10255.

Escherichia coli serotype O:177 O antigen biosynthesis
- UDP-N-acetylglucosamine + Undecaprenylphosphate ⇌ UMP + Undecaprenyl diphospho N-acetyl-glucosamine in the cytosol. UDP-N-acetyl-D-glucosamine:undecaprenyl-phosphate N-acetyl-D-glucosamine phosphotransferase (EC 2.7.8.33), encoded by KDHFCO_10255.

Escherichia coli serotype O:9 O antigen biosynthesis
- UDP-N-acetylglucosamine + Undecaprenylphosphate ⇌ UMP + Undecaprenyl diphospho N-acetyl-glucosamine in the cytosol. UDP-N-acetyl-D-glucosamine:undecaprenyl-phosphate N-acetyl-D-glucosamine phosphotransferase (EC 2.7.8.33), encoded by KDHFCO_10255.

Escherichia coli serotype O:2 O antigen biosynthesis
- UDP-N-acetylglucosamine + Undecaprenylphosphate ⇌ UMP + Undecaprenyl diphospho N-acetyl-glucosamine in the cytosol. UDP-N-acetyl-D-glucosamine:undecaprenyl-phosphate N-acetyl-D-glucosamine phosphotransferase (EC 2.7.8.33), encoded by KDHFCO_10255.

Escherichia coli serotype O:50 O antigen biosynthesis
- UDP-N-acetylglucosamine + Undecaprenylphosphate ⇌ UMP + Undecaprenyl diphospho N-acetyl-glucosamine in the cytosol. UDP-N-acetyl-D-glucosamine:undecaprenyl-phosphate N-acetyl-D-glucosamine phosphotransferase (EC 2.7.8.33), encoded by KDHFCO_10255.

Escherichia coli serotype O:149/Shigella boydii serotype O1 O antigen biosynthesis
- UDP-N-acetylglucosamine + Undecaprenylphosphate ⇌ UMP + Undecaprenyl diphospho N-acetyl-glucosamine in the cytosol. UDP-N-acetyl-D-glucosamine:undecaprenyl-phosphate N-acetyl-D-glucosamine phosphotransferase (EC 2.7.8.33), encoded by KDHFCO_10255.

Escherichia coli serotype O:52 O antigen biosynthesis
- UDP-N-acetylglucosamine + Undecaprenylphosphate ⇌ UMP + Undecaprenyl diphospho N-acetyl-glucosamine in the cytosol. UDP-N-acetyl-D-glucosamine:undecaprenyl-phosphate N-acetyl-D-glucosamine phosphotransferase (EC 2.7.8.33), encoded by KDHFCO_10255.

Escherichia coli serotype O:49 O antigen biosynthesis
- UDP-N-acetylglucosamine + Undecaprenylphosphate ⇌ UMP + Undecaprenyl diphospho N-acetyl-glucosamine in the cytosol. UDP-N-acetyl-D-glucosamine:undecaprenyl-phosphate N-acetyl-D-glucosamine phosphotransferase (EC 2.7.8.33), encoded by KDHFCO_10255.

succinate to cytochrome bd oxidase electron transfer
- 2 H+ [cytosol] + 0.5 O2 [cytosol] + Ubiquinol-8 [cytosol] → H2O [cytosol] + 2 H+ [extracellular space] + Ubiquinone-8 [cytosol]. cytochrome oxidase bd (ubiquinol-8: 2 protons) (periplasm) (EC 7.1.1.7, 1.10.3.14), encoded by KDHFCO_09640 and KDHFCO_09645.
- 4 H+ [cytosol] + O2 [cytosol] + 2 Ubiquinol-8 [cytosol] → 2 H2O [cytosol] + 4 H+ [extracellular space] + 2 Ubiquinone-8 [cytosol]. ubiquinol oxidase (EC 7.1.1.7, 1.10.3.14), encoded by KDHFCO_09640 and KDHFCO_09645.

glycogen biosynthesis II (from UDP-D-Glucose)
- branching glycogen → Glycogen in the cytosol. 1,4-alpha-glucan branching enzyme (glycogen -> bglycogen) (EC 2.4.1.18), encoded by KDHFCO_00840.
- Amylose ⇌ Glycogen in the cytosol. 1,4-alpha-glucan branching enzyme (EC 2.4.1.18), encoded by KDHFCO_00840.

2-O-alpha-mannosyl-D-glycerate degradation
- ATP + Glycerate → H+ + ADP + 2-Phospho-D-glycerate in the cytosol. ATP:(R)-glycerate 2-phosphotransferase (EC 2.7.1.31), encoded by KDHFCO_08780.

pyruvate to cytochrome bo oxidase electron transfer
- H2O + Pyruvate + Ubiquinone-8 → CO2 + Acetate + Ubiquinol-8 in the cytosol. pyruvic (cytochrome b1) dehydrogenase (EC 1.2.5.1, 1.2.2.2), encoded by KDHFCO_06690 or KDHFCO_12040.

acetoin degradation
- NAD + CoA + ACTN → H+ + NADH + Acetyl-CoA + Acetaldehyde in the cytosol. acetyl-CoA:acetoin O-acetyltransferase (EC 2.3.1.190), encoded by KDHFCO_00395 and KDHFCO_00400.

L-malate degradation I
- H+ + L-Malate → CO2 + L-Lactate in the cytosol. malolactic enzyme (EC 4.1.1.101), encoded by KDHFCO_08495.

4-toluenecarboxylate degradation
- H+ + NADH + O2 + phenazine-1-carboxylic acid ⇌ H2O + CO2 + NAD + 1-hydroxyphenazine in the cytosol. 1-hydroxyphenazine synthase (EC 1.14.13.218), encoded by KDHFCO_08510.

L-homomethionine biosynthesis
- L-Methionine + 2-Oxo acid ⇌ H+ + 4-methylthio 2-oxobutyrate + L-Amino acid in the cytosol. L-methionine:2-oxo-acid aminotransferase (EC 2.6.1.88), encoded by KDHFCO_00365.

dimethylsulfoniopropanoate biosynthesis III (algae and phytoplankton)
- L-Methionine + 2-Oxo acid ⇌ H+ + 4-methylthio 2-oxobutyrate + L-Amino acid in the cytosol. L-methionine:2-oxo-acid aminotransferase (EC 2.6.1.88), encoded by KDHFCO_00365.

conversion of succinate to propanoate
- H+ + L-methylmalonyl-CoA → CO2 + Propionyl-CoA in the cytosol. methylmalonyl-CoA carboxy-lyase (EC 4.1.1.9), encoded by KDHFCO_09245.

crotonyl-CoA/ethylmalonyl-CoA/hydroxybutyryl-CoA cycle (engineered)
- H+ + NADPH + Succinyl-CoA ⇌ NADP + CoA + 4-Oxobutanoate in the cytosol. succinate-semialdehyde:NADP+ oxidoreductase (CoA-acylating) (EC 1.2.1.76), encoded by KDHFCO_12640.

succinate fermentation to butanoate
- H+ + NADPH + Succinyl-CoA ⇌ NADP + CoA + 4-Oxobutanoate in the cytosol. succinate-semialdehyde:NADP+ oxidoreductase (CoA-acylating) (EC 1.2.1.76), encoded by KDHFCO_12640.

iso-bile acids biosynthesis II
- NADP + Lithocholate ⇌ H+ + NADPH + 3-Oxo-5beta-cholanate in the cytosol. lithocholate dehydrogenase (EC 1.1.1.392), encoded by KDHFCO_09250.
- NADP + Deoxycholate ⇌ H+ + NADPH + (5beta,12alpha)-12-hydroxy-3-oxocholan-24-oate in the cytosol. 3alpha-hydroxycholanate dehydrogenase (NADP+) utilizing DCA (EC 1.1.1.392), encoded by KDHFCO_09250.

L-alanine biosynthesis III
- L-Cysteine + a [ThiI sulfur-carrier protein]-L-cysteine → L-Alanine + a ThiI persulfide in the cytosol. RXN-9787 (EC 2.8.1.7), encoded by KDHFCO_02625 or KDHFCO_10230 or KDHFCO_10595.
- 2 Reducedferredoxin + a ThiI persulfide + Adenylated-ThiS-Proteins → AMP + 2 Oxidizedferredoxin + a [ThiI sulfur-carrier protein]-L-cysteine + C-terminal Gly-NH-CH(2)-C(O)SH residue in the cytosol. RXN-9788 (EC 2.8.1.7), encoded by KDHFCO_02625 or KDHFCO_10230 or KDHFCO_10595.

molybdopterin biosynthesis
- L-Cysteine + a [ThiI sulfur-carrier protein]-L-cysteine → L-Alanine + a ThiI persulfide in the cytosol. RXN-9787 (EC 2.8.1.7), encoded by KDHFCO_02625 or KDHFCO_10230 or KDHFCO_10595.
- 2 Reducedferredoxin + a ThiI persulfide + Adenylated-ThiS-Proteins → AMP + 2 Oxidizedferredoxin + a [ThiI sulfur-carrier protein]-L-cysteine + C-terminal Gly-NH-CH(2)-C(O)SH residue in the cytosol. RXN-9788 (EC 2.8.1.7), encoded by KDHFCO_02625 or KDHFCO_10230 or KDHFCO_10595.

[2Fe-2S] iron-sulfur cluster biosynthesis
- L-Cysteine + a [ThiI sulfur-carrier protein]-L-cysteine → L-Alanine + a ThiI persulfide in the cytosol. RXN-9787 (EC 2.8.1.7), encoded by KDHFCO_02625 or KDHFCO_10230 or KDHFCO_10595.
- 2 Reducedferredoxin + a ThiI persulfide + Adenylated-ThiS-Proteins → AMP + 2 Oxidizedferredoxin + a [ThiI sulfur-carrier protein]-L-cysteine + C-terminal Gly-NH-CH(2)-C(O)SH residue in the cytosol. RXN-9788 (EC 2.8.1.7), encoded by KDHFCO_02625 or KDHFCO_10230 or KDHFCO_10595.

tRNA-uridine 2-thiolation and selenation (bacteria)
- L-Cysteine + a [ThiI sulfur-carrier protein]-L-cysteine → L-Alanine + a ThiI persulfide in the cytosol. RXN-9787 (EC 2.8.1.7), encoded by KDHFCO_02625 or KDHFCO_10230 or KDHFCO_10595.
- 2 Reducedferredoxin + a ThiI persulfide + Adenylated-ThiS-Proteins → AMP + 2 Oxidizedferredoxin + a [ThiI sulfur-carrier protein]-L-cysteine + C-terminal Gly-NH-CH(2)-C(O)SH residue in the cytosol. RXN-9788 (EC 2.8.1.7), encoded by KDHFCO_02625 or KDHFCO_10230 or KDHFCO_10595.

bis(guanylyl molybdopterin) cofactor sulfurylation
- L-Cysteine + a [ThiI sulfur-carrier protein]-L-cysteine → L-Alanine + a ThiI persulfide in the cytosol. RXN-9787 (EC 2.8.1.7), encoded by KDHFCO_02625 or KDHFCO_10230 or KDHFCO_10595.
- 2 Reducedferredoxin + a ThiI persulfide + Adenylated-ThiS-Proteins → AMP + 2 Oxidizedferredoxin + a [ThiI sulfur-carrier protein]-L-cysteine + C-terminal Gly-NH-CH(2)-C(O)SH residue in the cytosol. RXN-9788 (EC 2.8.1.7), encoded by KDHFCO_02625 or KDHFCO_10230 or KDHFCO_10595.

cytidylyl molybdenum cofactor sulfurylation
- L-Cysteine + a [ThiI sulfur-carrier protein]-L-cysteine → L-Alanine + a ThiI persulfide in the cytosol. RXN-9787 (EC 2.8.1.7), encoded by KDHFCO_02625 or KDHFCO_10230 or KDHFCO_10595.
- 2 Reducedferredoxin + a ThiI persulfide + Adenylated-ThiS-Proteins → AMP + 2 Oxidizedferredoxin + a [ThiI sulfur-carrier protein]-L-cysteine + C-terminal Gly-NH-CH(2)-C(O)SH residue in the cytosol. RXN-9788 (EC 2.8.1.7), encoded by KDHFCO_02625 or KDHFCO_10230 or KDHFCO_10595.

INULIN-DEGRADATION
- H2O [cytosol] + ATP [cytosol] + (2,1-beta-D-fructan) [extracellular space] → Phosphate [cytosol] + H+ [cytosol] + ADP [cytosol] + (2,1-beta-D-fructan) [cytosol]. TRANS-RXNAVI-26732.ce.brachyexp.NYSTOSE_NYSTOSE, encoded by KDHFCO_01930 or KDHFCO_03710 or KDHFCO_10485 or KDHFCO_10490.

sulfoquinovose degradation I
- 6-deoxy-1-O-phosphonato-6-sulfonato-D-fructofuranose → Glycerone-phosphate + 2-Hydroxy-3-oxopropane-1-sulfonate in the cytosol. sulfofructosephosphate aldolase (EC 4.1.2.57), encoded by KDHFCO_11230.

sulfoquinovose degradation VI
- 6-deoxy-1-O-phosphonato-6-sulfonato-D-fructofuranose → Glycerone-phosphate + 2-Hydroxy-3-oxopropane-1-sulfonate in the cytosol. sulfofructosephosphate aldolase (EC 4.1.2.57), encoded by KDHFCO_11230.

heme b biosynthesis IV (Gram-positive bacteria)
- Fe2+ + Coproporphyrin III → 2 H+ + Fe-coproporphyrin III in the cytosol. coproporphyrin ferrochelatase (EC 4.99.1.9), encoded by KDHFCO_04890.

(1,4)-beta-D-xylan degradation
- 9 H2O + Xylan-b-1-4-e0 → 10 Xylose in the extracellular space. Extracellular xylooligosaccharide degradation (EC 3.2.1.37), encoded by KDHFCO_06905.